Organism: Rattus norvegicus
Category: Metabolic

Summary:
A triglyceride (TG, triacylglycerol, TAG, or triacylglyceride) is an ester derived from glycerol and three fatty acids. Triglycerides are the main constituents of body fat in humans and other animals, as well as vegetable fat. They are also present in the blood to enable the bidirectional transference of adipose fat and blood glucose from the liver, and are a major component of human skin oils (Wikipedia). De novo biosynthesis of triglycerides is also known as the phosphatidic acid pathway, and it is mainly associated with the liver and adipose tissue. All membrane-localized enzymes are coloured dark green in the image. First, dihydroxyacetone phosphate (or glycerone phosphate) from glycolysis is used by the cytosolic enzyme glycerol-3-phosphate dehydrogenase [NAD(+)] to synthesize sn-glycerol 3-phosphate. Second, the mitochondrial outer membrane enzyme glycerol-3-phosphate acyltransferase esterifies an acyl-group to the sn-1 position of sn-glycerol 3-phosphate to form 1-acyl-sn-glycerol 3-phosphate (lysophosphatidic acid or LPA). The next three steps are localized to the endoplasmic reticulum membrane. The enzyme 1-acyl-sn-glycerol-3-phosphate acyltransferase converts LPA into phosphatidic acid (1,2-diacyl-sn-glycerol 3-phosphate) by esterifying an acyl-group to the sn-2 position of the glycerol backbone. Next, magnesium-dependent phosphatidate phosphatase catalyzes the conversion of phosphatidic acid into diacylglycerol. Last, the enzyme diacylglycerol O-acyltransferase synthesizes triacylglycerol from diacylglycerol and a fatty acyl-CoA.

Reactions and transport:
1. NADH + Dihydroxyacetone phosphate + Hydrogen Ion => NAD + Glycerol 3-phosphate; catalysed by Glycerol-3-phosphate dehydrogenase [NAD(+)], cytoplasmic (Gpd1l)
2. Eicosanoyl-CoA + Glycerol 3-phosphate => Coenzyme A + LPA(20:0/0:0); catalysed by Glycerol-3-phosphate acyltransferase 2, mitochondrial (Gpat2)
3. Transport: LPA(20:0/0:0) [Mitochondrial Outer Membrane] => LPA(20:0/0:0) [Endoplasmic Reticulum Membrane]
4. LPA(20:0/0:0) + Eicosadienoyl-CoA => Coenzyme A + PA(20:0/20:2(11Z,14Z)); catalysed by 1-acylglycerol-3-phosphate O-acyltransferase 1
5. Water + PA(20:0/20:2(11Z,14Z)) => DG(20:0/20:2(11Z,14Z)/0:0) + Phosphate; catalysed by Lipin 2
6. DG(20:0/20:2(11Z,14Z)/0:0) + Clupanodonoyl-CoA => Coenzyme A + TG(20:0/20:2(11Z,14Z)/22:5(7Z,10Z,13Z,16Z,19Z)); catalysed by Diacylglycerol O-acyltransferase (Dgat1)

Linked pathways:
Glycolysis via Dihydroxyacetone phosphate

Proteins:
Glycerol-3-phosphate dehydrogenase [NAD(+)] (Gpd1l, D3ZAP9); Glycerol-3-phosphate acyltransferase 2, mitochondrial (Gpat2, D3ZI76); 1-acylglycerol-3-phosphate O-acyltransferase 1; Lipin 2; Diacylglycerol O-acyltransferase 1 (Dgat1, Q9ERM3)

Metabolites:
Clupanodonoyl-CoA; Coenzyme A; DG(20:0/20:2(11Z,14Z)/0:0); Dihydroxyacetone phosphate; Eicosadienoyl-CoA; Eicosanoyl-CoA; Glycerol 3-phosphate; Hydrogen Ion; LPA(20:0/0:0); NAD; NADH; PA(20:0/20:2(11Z,14Z)); Phosphate; TG(20:0/20:2(11Z,14Z)/22:5(7Z,10Z,13Z,16Z,19Z)); Water

Pathway: De Novo Triacylglycerol Biosynthesis TG(20:0/20:2(11Z,14Z)/22:5(7Z,10Z,13Z,16Z,19Z)) (SMP0091500, PW092521)